Path2Models BMID000000140451: Reactions with no subsystem (part 1 of 4)
Organism: Micrococcus luteus (strain ATCC 4698 / DSM 20030 / JCM 1464 / NBRC 3333 / NCIMB 9278 / NCTC 2665 / VKM Ac-2230)
566 reactions and 376 genes.

1. citrate hydroxymutase (MNXR30608_i), EC 4.2.1.3
   isocitrate(3-) ⇌ citrate  (intracellular)
   Genes: Mlut_13040

2. citrate oxaloacetate-lyase (forming acetate from the pro-S carboxymethyl group of citrate) (MNXR1171_i), EC 4.1.3.6
   citrate ⇌ acetate + oxaloacetate  (intracellular)
   Genes: Mlut_00870 or Mlut_06890 or Mlut_19950 or Mlut_14160 or Mlut_15490 or MetaCyc_GHH6_87_MONOMER or MetaCyc_GHH6_688_MONOMER or MetaCyc_GHH6_1992_MONOMER

3. O3-acetyl-L-serine:thiosulfate 2-amino-2-carboxyethyltransferase (reducing, L-cysteine-forming) (MNXR15807_i), EC 2.5.1.47, 2.5.1.49, 4.2.99.8
   H(+) + thioredoxin + trioxidosulfanidosulfate(1-) + O-acetyl-L-serine zwitterion ⇌ thioredoxin disulfide + acetate + L-cysteine zwitterion + HSO(3)(-)  (intracellular)
   Genes: Mlut_09450 or Mlut_02350 or Mlut_06040 or Mlut_20820

4. O-acetyl-L-homoserine:methanethiol 3-amino-3-carboxypropyltransferase (MNXR585_i), EC 2.5.1.49, 4.2.99.10
   H(+) + acetate + L-methionine zwitterion ⇌ methanethiol + O-acetyl-L-homoserine zwitterion  (intracellular)
   Genes: MetaCyc_GHH6_2079_MONOMER or MetaCyc_GHH6_235_MONOMER or MetaCyc_GHH6_603_MONOMER

5. RXN-14007
   1-methylthio-xylulose 5-phosphate: C6H11O7PS + 2 H(+) ⇌ 1-deoxy-D-xylulose 5-phosphate(2-) + methanethiol  (intracellular)

6. R07464 (MNXR17318_i)
   4-methyl-5-(2-phosphonatooxyethyl)thiazole(2-) ⇌ C15815 + 1-deoxy-D-xylulose 5-phosphate(2-) + L-tyrosine zwitterion  (intracellular)
   Genes: Mlut_07980

7. R07465 (MNXR17319_i)
   2-iminoacetate + C15815 + L-tyrosine zwitterion ⇌ 4-methyl-5-(2-phosphonatooxyethyl)thiazole(2-)  (intracellular)
   Genes: Mlut_07980

8. MNXR24802_i, EC 2.8.1.10
   2-iminoacetate + 1-deoxy-D-xylulose 5-phosphate(2-) + a thiocarboxy-adenylated-[ThiS-Protein] ⇌ a ThiS sulfur-carrier protein + 2 H2O + (R,Z)- 2-(2-carboxy-4-methylthiazol-5(2H)-ylidene)ethyl phosphate  (intracellular)

9. MNXR24017_i, EC 2.7.7.73
   diphosphate(3-) + a carboxy-adenylated-[ThiS sulfur-carrier protein] ⇌ a ThiS sulfur-carrier protein + ATP  (intracellular)

10. MNXR62641_i, EC 2.5.1.3
   2 H(+) + 2-Methyl-4-amino-5-hydroxymethylpyrimidine diphosphate + (R,Z)- 2-(2-carboxy-4-methylthiazol-5(2H)-ylidene)ethyl phosphate ⇌ diphosphate(3-) + CO(2) + thiamine(1+) monophosphate(2-)  (intracellular)
   Genes: MetaCyc_GHH6_793_MONOMER

11. pyruvate:NAD+ 2-oxidoreductase (CoA-acetylating) (MNXR4132_i), EC 1.2.1.-, 1.2.1.51, 1.2.4.1, 1.8.1.4, 2.3.1.12
   CoA + pyruvate + NAD(+) ⇌ NADH(2-) + CO(2) + acetyl-CoA(4-)  (intracellular)
   Genes: Mlut_05640 or Mlut_06800 or Mlut_06810 or Mlut_06820 or Mlut_09340 or Mlut_13320 or Mlut_17790 or Mlut_17800 or Mlut_17810 or MetaCyc_GHH6_271_MONOMER or MetaCyc_GHH6_679_MONOMER or MetaCyc_GHH6_680_MONOMER or MetaCyc_GHH6_1377_MONOMER or MetaCyc_GHH6_1777_MONOMER or MetaCyc_GHH6_1778_MONOMER

12. Acetyl-CoA:carbon-dioxide ligase (ADP-forming) (MNXR48676_i), EC 6.4.1.2
   acetyl-CoA(4-) + Carboxybiotin-carboxyl-carrier protein ⇌ malonyl-CoA(5-) + Holo-[carboxylase]  (intracellular)
   Genes: Mlut_05670 or Mlut_06860 or Mlut_19240

13. biotin-carboxyl-carrier-protein:carbon-dioxide ligase (ADP-forming) (MNXR48675_i), EC 6.3.4.14
   ATP + bicarbonate + Holo-[carboxylase] ⇌ Carboxybiotin-carboxyl-carrier protein + ADP + phosphate  (intracellular)
   Genes: Mlut_05670 or Mlut_06860 or Mlut_19240

14. MNXR63950_i, EC 2.3.1.16, 2.3.1.n11
   CoA + 3-oxo-5,6-dehydrosuberyl-CoA ⇌ acetyl-CoA(4-) + 2,3-dehydroadipyl-CoA  (intracellular)
   Genes: MetaCyc_GHH6_2019_MONOMER

15. MNXR63951_i, EC 4.2.1.17
   H2O + 2,3-dehydroadipyl-CoA ⇌ 3-hydroxyadipyl-CoA  (intracellular)
   Genes: MetaCyc_GHH6_283_MONOMER or MetaCyc_GHH6_284_MONOMER or MetaCyc_GHH6_1954_MONOMER or MetaCyc_GHH6_2017_MONOMER or MetaCyc_GHH6_2020_MONOMER or MetaCyc_GHH6_2026_MONOMER

16. MNXR63213_i, EC 2.3.1.174
   CoA + 3-oxoadipyl-CoA(5-) ⇌ acetyl-CoA(4-) + succinyl-CoA  (intracellular)
   Genes: MetaCyc_GHH6_2019_MONOMER

17. MNXR61630_i, EC 2.8.3.5
   3-oxo monocarboxylic acid + succinyl-CoA ⇌ 3-oxo-fatty acyl-CoA(4-) + succinate(2-)  (intracellular)
   Genes: MetaCyc_GHH6_760_MONOMER

18. MNXR61444_i, EC 1.1.1.211, 1.1.1.35
   H(+) + NADH(2-) + 3-oxo-fatty acyl-CoA(4-) ⇌ a (3S)-3-hydroxyacyl-CoA + NAD(+)  (intracellular)
   Genes: MetaCyc_GHH6_1294_MONOMER or MetaCyc_GHH6_2021_MONOMER or MetaCyc_GHH6_2027_MONOMER

19. MNXR20609_i, EC 5.1.2.3
   a (3R)-3-hydroxyacyl-CoA ⇌ a (3S)-3-hydroxyacyl-CoA  (intracellular)
   Genes: MetaCyc_GHH6_1294_MONOMER

20. MNXR20333_i, EC 4.2.1.17, 4.2.1.74
   H2O + a trans-2-enoyl-CoA ⇌ a (3S)-3-hydroxyacyl-CoA  (intracellular)
   Genes: MetaCyc_GHH6_283_MONOMER or MetaCyc_GHH6_284_MONOMER or MetaCyc_GHH6_1954_MONOMER or MetaCyc_GHH6_2017_MONOMER or MetaCyc_GHH6_2020_MONOMER or MetaCyc_GHH6_2026_MONOMER

21. 2-Propyn-1-al:NAD+ oxidoreductase (MNXR15207_i), EC 1.2.1.3
   H2O + prop-2-ynal + NAD(+) ⇌ 2 H(+) + NADH(2-) + propynoate  (intracellular)
   Genes: Mlut_01050 or Mlut_21440

22. 2-Oxoglutarate dehydrogenase complex (MNXR595_i), EC 1.2.1.52, 1.2.4.2, 1.8.1.4, 2.3.1.61
   CoA + 2-oxoglutarate + NAD(+) ⇌ NADH(2-) + CO(2) + succinyl-CoA(5-)  (intracellular)
   Genes: Mlut_05640 or Mlut_07730 or Mlut_13320 or Mlut_13330

23. 2-oxoglutarate:[dihydrolipoyllysine-residue succinyltransferase]-lipoyllysine 2-oxidoreductase (decarboxylating, acceptor-succinylating) (MNXR48458_i), EC 1.2.4.2
   2 H(+) + 2-oxoglutarate + Enzyme N6-(lipoyl)lysine ⇌ CO(2) + [Dihydrolipoyllysine-residue succinyltransferase] S-succinyldihydrolipoyllysine  (intracellular)
   Genes: Mlut_05640 or Mlut_07730 or Mlut_13320 or Mlut_13330

24. RXN-13158.c (MNXR5662_i), EC 1.1.1.85
   NAD(+) + (2R,3S)-3-isopropylmalate(2-) ⇌ NADH(2-) + CO(2) + 4-methyl-2-oxopentanoate  (intracellular)
   Genes: Mlut_08590 or MetaCyc_GHH6_857_MONOMER

25. 2-oxoglutarate:oxygen oxidoreductase (decarboxylating, ethylene-forming) (MNXR9562_i), EC 1.13.12.19
   2 H(+) + 2-oxoglutarate + dioxygen ⇌ 3 CO(2) + H2O + ethene  (intracellular)

26. MNXR9564_i, EC 1.14.11.34
   H(+) + N(omega)-hydroxyarginine + CO(2) + succinate(2-) ⇌ 2-oxoglutarate + dioxygen + L-argininium(1+)  (intracellular)

27. 2-Oxoglutarate carboxy-lyase (MNXR4004_i), EC 4.1.1.71
   H(+) + 2-oxoglutarate ⇌ CO(2) + 4-oxobutanoate  (intracellular)
   Genes: MetaCyc_GHH6_772_MONOMER

28. MNXR37885_i, EC 2.3.1.41
   CO(2) + a 3-oxo-palmitoyl-[acp] + holo-[acyl-carrier protein] ⇌ a myristoyl-[acp] + a malonyl-[acp]  (intracellular)

29. MNXR37884_i, EC 2.3.1.41
   CO(2) + a 3-oxo-myristoyl-[acp] + holo-[acyl-carrier protein] ⇌ a dodecanoyl-[acp] + a malonyl-[acp]  (intracellular)

30. MNXR37883_i, EC 2.3.1.41
   CO(2) + a 3-oxo-dodecanoyl-[acp] + holo-[acyl-carrier protein] ⇌ a decanoyl-[acp] + a malonyl-[acp]  (intracellular)

31. MNXR37882_i, EC 2.3.1.41
   CO(2) + a 3-oxo-decanoyl-[acp] + holo-[acyl-carrier protein] ⇌ an octanoyl-[acp] + a malonyl-[acp]  (intracellular)

32. MNXR63989_i, EC 2.3.1.181
   an octanoyl-[acp] + lipoylprotein ⇌ a [lipoyl-carrier protein] N6-octanoyl-L-lysine + holo-[acyl-carrier protein]  (intracellular)
   Genes: MetaCyc_GHH6_1333_MONOMER

33. MNXR63990_i, EC 2.8.1.8
   2 5'-deoxyadenosine + 2 L-methionine zwitterion + a [lipoyl-carrier protein] N6-lipoyl-L-lysine ⇌ 2 S-adenosyl-L-methionine + a [lipoyl-carrier protein] N6-octanoyl-L-lysine + 2 hydrogen sulfide  (intracellular)
   Genes: MetaCyc_GHH6_1334_MONOMER

34. MNXR63877_i
   ATP + octanoate + lipoylprotein ⇌ diphosphate(3-) + AMP + a [lipoyl-carrier protein] N6-octanoyl-L-lysine  (intracellular)

35. MNXR14612_i, EC 2.7.7.48, 2.7.7.6
   diphosphate(3-) + RNA ⇌ RNA + ribonucleoside triphosphate  (intracellular)
   Genes: MetaCyc_GHH6_1721_MONOMER or MetaCyc_GHH6_1722_MONOMER or MetaCyc_GHH6_1687_MONOMER

36. MNXR17217_i, EC 2.7.7.56, 2.7.7.8
   RNA + ribonucleoside diphosphate ⇌ RNA + phosphate  (intracellular)
   Genes: MetaCyc_GHH6_709_MONOMER or MetaCyc_GHH6_835_MONOMER

37. MNXR36946_i, EC 3.6.1.19
   H2O + ribonucleoside triphosphate ⇌ H(+) + diphosphate(3-) + a nucleoside monophosphate  (intracellular)
   Genes: MetaCyc_GHH6_2197_MONOMER

38. MNXR36846_i, EC 3.1.11.2
   DNA ⇌ DNA + a nucleoside monophosphate  (intracellular)
   Genes: MetaCyc_GHH6_195_MONOMER or MetaCyc_GHH6_474_MONOMER

39. MNXR61637_i, EC 3.1.11.6
   H2O + single-stranded DNA ⇌ a single-stranded oligodeoxyribonucleotide + a nucleoside monophosphate  (intracellular)
   Genes: MetaCyc_GHH6_1629_MONOMER or MetaCyc_GHH6_1630_MONOMER

40. MNXR61640_i, EC 3.1.13.5
   a nucleoside monophosphate + polynucleotide ⇌ a tRNA precursor  (intracellular)
   Genes: MetaCyc_GHH6_1293_MONOMER

41. MNXR38002_i, EC 3.1.13.5
   a tRNA precursor with a short 3' extension ⇌ an uncharged tRNA + a nucleoside monophosphate  (intracellular)
   Genes: MetaCyc_GHH6_1293_MONOMER

42. MNXR24308_i, EC 3.1.26.5
   a tRNA precursor with a 5' extension ⇌ a single-stranded RNA + an uncharged tRNA  (intracellular)

43. MNXR19663_i, EC 3.1.26.3
   RNase III mRNA processing substrate ⇌ RNase III processing product mRNA + 2 a single-stranded RNA  (intracellular)
   Genes: MetaCyc_GHH6_888_MONOMER

44. MNXR19665_i, EC 3.1.26.5
   a tRNA precursor with a 5' extension and a short 3' extension ⇌ a single-stranded RNA + a tRNA precursor with a short 3' extension  (intracellular)
   Genes: MetaCyc_GHH6_2344_MONOMER

45. MNXR38000_i, EC 2.7.7.56
   ribonucleoside diphosphate + an uncharged tRNA ⇌ a tRNA precursor with a short 3' extension + phosphate  (intracellular)
   Genes: MetaCyc_GHH6_835_MONOMER

46. MNXR38001_i, EC 3.1.13.5
   a tRNA precursor with a 5' extension and a short 3' extension ⇌ a tRNA precursor with a 5' extension + a nucleoside monophosphate  (intracellular)
   Genes: MetaCyc_GHH6_1293_MONOMER

47. MNXR37944_i, EC 3.1.13.1
   a tRNA precursor with a 5' extension and a long 3' trailer ⇌ a tRNA precursor with a 5' extension + a nucleoside monophosphate  (intracellular)

48. MNXR37999_i, EC 2.7.7.56
   ribonucleoside diphosphate + a tRNA precursor with a 5' extension ⇌ a tRNA precursor with a 5' extension and a short 3' extension + phosphate  (intracellular)
   Genes: MetaCyc_GHH6_835_MONOMER

49. MNXR24313_i, EC 3.1.26.12
   a polycistronic tRNA precursor ⇌ a tRNA precursor with a 5' extension and a short 3' extension + a polycistronic tRNA precursor  (intracellular)

50. MNXR37998_i, EC 3.1.13.1
   a tRNA precursor with a 5' extension and a long 3' trailer ⇌ a tRNA precursor with a 5' extension and a short 3' extension + a nucleoside monophosphate  (intracellular)
   Genes: MetaCyc_GHH6_709_MONOMER

51. 5'-ribonucleotide phosphohydrolase (MNXR36394_i), EC 3.1.3.31, 3.1.3.5
   H2O + a nucleoside monophosphate ⇌ ribonucleoside + phosphate  (intracellular)
   Genes: MetaCyc_GHH6_361_MONOMER

52. MNXR61639_i, EC 3.1.13.3
   H2O + oligonucleotide ⇌ a nucleoside monophosphate  (intracellular)
   Genes: MetaCyc_GHH6_966_MONOMER

53. MNXR61655_i, EC 3.1.26.4
   H2O + a RNA-DNA hybrid ⇌ DNA + a nucleoside monophosphate  (intracellular)
   Genes: MetaCyc_GHH6_920_MONOMER

54. MNXR61634_i, EC 3.1.11.1
   H2O + DNA ⇌ DNA + a nucleoside monophosphate  (intracellular)
   Genes: MetaCyc_GHH6_839_MONOMER

55. MNXR61738_i, EC 3.2.2.21
   DNA + an alkylated nucleobase ⇌ an alkylated DNA + H2O  (intracellular)
   Genes: MetaCyc_GHH6_1758_MONOMER

56. MNXR36914_i, EC 3.2.2.23
   DNA + 2,6-diamino-5-formamido-4-hydroxypyrimidine ⇌ a DNA containing ring-opened 7-methylguanine + H2O  (intracellular)
   Genes: MetaCyc_GHH6_326_MONOMER or MetaCyc_GHH6_889_MONOMER or MetaCyc_GHH6_980_MONOMER

57. Deoxynucleoside triphosphate:DNA deoxynucleotidyltransferase (MNXR59141_i), EC 2.7.7.31, 2.7.7.49, 2.7.7.7
   2'-deoxyribonucleoside triphosphate + DNA ⇌ diphosphate(3-) + DNA  (intracellular)
   Genes: MetaCyc_GHH6_2_MONOMER or MetaCyc_GHH6_1064_MONOMER or MetaCyc_GHH6_1109_MONOMER or MetaCyc_GHH6_1241_MONOMER or MetaCyc_GHH6_1346_MONOMER or MetaCyc_GHH6_1509_MONOMER

58. MNXR22988_i, EC 6.2.1.3
   diphosphate(3-) + AMP + acyl-CoA ⇌ CoA + ATP + oleate  (intracellular)
   Genes: MetaCyc_GHH6_289_MONOMER or MetaCyc_GHH6_1315_MONOMER or MetaCyc_GHH6_1321_MONOMER or MetaCyc_GHH6_1409_MONOMER or MetaCyc_GHH6_1760_MONOMER or MetaCyc_GHH6_1787_MONOMER or MetaCyc_GHH6_1952_MONOMER or MetaCyc_GHH6_2034_MONOMER or MetaCyc_GHH6_2278_MONOMER

59. MNXR58323_i, EC 1.14.19.-, 1.14.19.6
   2 H2O + linoleate + an oxidized electron acceptor ⇌ AH2 + oleate + dioxygen  (intracellular)
   Genes: MetaCyc_GHH6_2239_MONOMER

60. succinate:acceptor oxidoreductase (MNXR56677_i), EC 1.3.99.1
   AH2 + fumarate(2-) ⇌ succinate(2-) + an oxidized electron acceptor  (intracellular)
   Genes: Mlut_04820 or Mlut_04830 or Mlut_04840 or Mlut_04850 or MetaCyc_GHH6_481_MONOMER or MetaCyc_GHH6_483_MONOMER

61. MNXR63289_i
   H(+) + 2-acetyllactate + an oxidized electron acceptor ⇌ CO(2) + butane-2,3-dione + AH2  (intracellular)

62. MNXR62777_i, EC 1.3.99.-
   H(+) + AH2 + N-methylmyosmine ⇌ (S)-nicotine + an oxidized electron acceptor  (intracellular)

63. MNXR62780_i
   H2O + an oxidized electron acceptor + 4-oxo-4-(pyridin-3-yl)butanoate ⇌ AH2 + 4-(6-hydroxypyridin-3-yl)-4-oxobutanoate  (intracellular)

64. MNXR62680_i, EC 1.3.99.-
   AH2 + (2E)-3-[(3aS,4S,5R,7aS)-5-hydroxy-7a-methyl-1-oxo-octahydro-1H-inden-4-yl]prop-2-enoyl-CoA ⇌ 5-hydroxy-3-[(3aS,4S,5R,7aS)-7a-methyl-1,5-dioxo-octahydro-1H-inden-4-yl]propanoyl-CoA + an oxidized electron acceptor  (intracellular)
   Genes: MetaCyc_GHH6_282_MONOMER

65. MNXR22342_i, EC 1.1.1.145
   H(+) + NADPH + 3-[(3aS,4S,7aS)-7a-methyl-1,5-dioxo-octahydro-1H-inden-4-yl]propanoyl-CoA ⇌ 5-hydroxy-3-[(3aS,4S,5R,7aS)-7a-methyl-1,5-dioxo-octahydro-1H-inden-4-yl]propanoyl-CoA + NADP(+)  (intracellular)

66. 2-dehydro-D-gluconate:NADP+ 2-oxidoreductase (MNXR1609_i), EC 1.1.1.274
   H(+) + NADPH + 2,5-didehydro-D-gluconate ⇌ NADP(+) + 2-dehydro-D-gluconate  (intracellular)
   Genes: MetaCyc_GHH6_665_MONOMER

67. Hg:NADP+ oxidoreductase (MNXR7463_i), EC 1.16.1.1
   H(+) + mercury(0) + NADP(+) ⇌ Hg(2+) + NADPH  (intracellular)
   Genes: MetaCyc_GHH6_614_MONOMER

68. MNXR20754_i, EC 4.99.1.2
   H(+) + phenylmercury acetate ⇌ Hg(2+) + benzene + acetate  (intracellular)

69. MNXR62394_i, EC 1.2.5.1
   H2O + pyruvate + L-glutamine residue ⇌ CO(2) + an ubiquinol + acetate  (intracellular)
   Genes: MetaCyc_GHH6_271_MONOMER or MetaCyc_GHH6_679_MONOMER or MetaCyc_GHH6_680_MONOMER or MetaCyc_GHH6_1377_MONOMER or MetaCyc_GHH6_1777_MONOMER or MetaCyc_GHH6_1778_MONOMER

70. MNXR63900_i, EC 1.1.5.3
   L-glutamine residue + sn-glycerol 3-phosphate(2-) ⇌ an ubiquinol + glycerone phosphate  (intracellular)
   Genes: MetaCyc_GHH6_2300_MONOMER

71. MNXR61961_i, EC 1.1.5.2
   beta-D-glucose + L-glutamine residue ⇌ an ubiquinol + D-glucono-1,5-lactone  (intracellular)

72. MNXR61449_i, EC 1.10.2.2
   2 a reduced c-type cytochrome + L-glutamine residue ⇌ an ubiquinol + 2 ferricytochrome c  (intracellular)

73. MNXR64189_i, EC 1.3.5.1
   succinate(2-) + L-glutamine residue ⇌ an ubiquinol + fumarate(2-)  (intracellular)
   Genes: MetaCyc_GHH6_481_MONOMER or MetaCyc_GHH6_483_MONOMER or MetaCyc_GHH6_484_MONOMER or MetaCyc_GHH6_482_MONOMER

74. MNXR63906_i, EC 1.10.3.-
   4 H(+) + 2 H2O + 2 L-glutamine residue ⇌ 4 H(+) + 2 an ubiquinol + dioxygen  (intracellular)
   Genes: MetaCyc_GHH6_1319_MONOMER

75. MNXR62587_i, EC 1.10.3.10, 1.10.3.11
   5 H(+) + 2 H2O + 2 L-glutamine residue ⇌ 5 H(+) + 2 an ubiquinol + dioxygen  (intracellular)
   Genes: MetaCyc_GHH6_1319_MONOMER

76. MNXR63948_i, EC 1.3.5.2, 1.3.99.11
   (S)-dihydroorotate + L-glutamine residue ⇌ an ubiquinol + orotate  (intracellular)
   Genes: MetaCyc_GHH6_1223_MONOMER

77. MNXR62045_i, EC 1.6.5.3
   5 H(+) + NADH(2-) + L-glutamine residue ⇌ 4 H(+) + an ubiquinol + NAD(+)  (intracellular)
   Genes: MetaCyc_GHH6_500_MONOMER

78. L-Histidinol:NAD+ oxidoreductase (MNXR2968_i), EC 1.1.1.23
   3 H(+) + 2 NADH(2-) + L-histidine zwitterion ⇌ L-histidinol(1+) + H2O + 2 NAD(+)  (intracellular)
   Genes: Mlut_19310 or MetaCyc_GHH6_1928_MONOMER

79. MNXR24110_i, EC 1.8.1.4
   H(+) + NADH(2-) + a [pyruvate dehydrogenase E2 protein] N6-lipoyl-L-lysine ⇌ a [pyruvate dehydrogenase E2 protein] N6-dihydrolipoyl-L-lysine + NAD(+)  (intracellular)
   Genes: MetaCyc_GHH6_271_MONOMER or MetaCyc_GHH6_679_MONOMER or MetaCyc_GHH6_680_MONOMER or MetaCyc_GHH6_1329_MONOMER or MetaCyc_GHH6_1377_MONOMER or MetaCyc_GHH6_1777_MONOMER or MetaCyc_GHH6_1778_MONOMER

80. MNXR24111_i, EC 2.3.1.12
   CoA + a [pyruvate dehydrogenase E2 protein] N6-S-acetyldihydrolipoyl-L-lysine ⇌ a [pyruvate dehydrogenase E2 protein] N6-dihydrolipoyl-L-lysine + acetyl-CoA(4-)  (intracellular)
   Genes: MetaCyc_GHH6_271_MONOMER or MetaCyc_GHH6_679_MONOMER or MetaCyc_GHH6_680_MONOMER or MetaCyc_GHH6_1377_MONOMER or MetaCyc_GHH6_1777_MONOMER or MetaCyc_GHH6_1778_MONOMER

81. MNXR61847_i, EC 2.8.3.8
   acetate + a 2,3,4-saturated fatty acyl CoA ⇌ acetyl-CoA(4-) + fatty acid anion  (intracellular)
   Genes: MetaCyc_GHH6_761_MONOMER

82. Monocarboxylic acid amide amidohydrolase (MNXR35946_i), EC 3.5.1.4
   H2O + monocarboxylic acid amide ⇌ H(+) + NH4(+) + fatty acid anion  (intracellular)
   Genes: MetaCyc_GHH6_1591_MONOMER or MetaCyc_GHH6_2257_MONOMER

83. Acyl-CoA hydrolase (MNXR10704_i), EC 3.1.2.18, 3.1.2.19, 3.1.2.20
   H2O + acyl-CoA ⇌ H(+) + CoA + fatty acid anion  (intracellular)
   Genes: MetaCyc_GHH6_974_MONOMER or MetaCyc_GHH6_2048_MONOMER or MetaCyc_GHH6_2167_MONOMER

84. aldehyde:NADP+ oxidoreductase (MNXR7114_i), EC 1.2.1.4, 1.2.1.5
   H2O + aldehyde + NADP(+) ⇌ 2 H(+) + NADPH + fatty acid anion  (intracellular)
   Genes: MetaCyc_GHH6_2026_MONOMER

85. MNXR63220_i, EC 1.2.1.3
   H2O + fatty aldehyde + NAD(+) ⇌ H(+) + NADH(2-) + fatty acid anion  (intracellular)
   Genes: MetaCyc_GHH6_105_MONOMER or MetaCyc_GHH6_784_MONOMER or MetaCyc_GHH6_1032_MONOMER or MetaCyc_GHH6_2141_MONOMER

86. MNXR23934_i, EC 1.3.1.9
   H(+) + NADH(2-) + a trans-octadec-2-enoyl-[acp] ⇌ a stearoyl-[acp] + NAD(+)  (intracellular)

87. MNXR63775_i, EC 3.1.2.14
   H2O + a stearoyl-[acp] ⇌ H(+) + stearate + holo-[acyl-carrier protein]  (intracellular)

88. MNXR37881_i, EC 2.3.1.41
   CO(2) + a 3-oxo-octanoyl-[acp] + holo-[acyl-carrier protein] ⇌ a malonyl-[acp] + a hexanoyl-[acp]  (intracellular)

89. MNXR36778_i, EC 2.3.1.179
   a 3-oxo-cis-vaccenoyl-[acp] + CO(2) + holo-[acyl-carrier protein] ⇌ a palmitoleoyl-[acp] + a malonyl-[acp]  (intracellular)

90. MNXR37888_i, EC 3.1.2.14
   H2O + a palmitoleoyl-[acp] ⇌ H(+) + holo-[acyl-carrier protein] + palmitoleate  (intracellular)

91. MNXR37890_i, EC 3.1.2.14
   H(+) + cis-vaccenate + holo-[acyl-carrier protein] ⇌ a cis-vaccenoyl-[acp] + H2O  (intracellular)

92. MNXR23894_i
   H(+) + a cis-vaccen-2-enoyl-[acp] + NADPH ⇌ a cis-vaccenoyl-[acp] + NADP(+)  (intracellular)

93. MNXR63284_i, EC 1.1.1.36
   H(+) + NADPH + acetoacetyl-CoA ⇌ (R)-3-hydroxybutanoyl-CoA(4-) + NADP(+)  (intracellular)
   Genes: MetaCyc_GHH6_1170_MONOMER

94. MNXR20967_i, EC 1.3.1.10
   H(+) + a trans-Δ3-cis-Δ7-tetradecenoyl-[acp] + NADPH ⇌ a cis-Δ7-tetradecenoyl-[acp] + NADP(+)  (intracellular)

95. MNXR37316_i, EC 2.3.1.41
   a 3-oxo-cis-Δ9-hexadecenoyl-[acp] + CO(2) + holo-[acyl-carrier protein] ⇌ a cis-Δ7-tetradecenoyl-[acp] + a malonyl-[acp]  (intracellular)

96. MNXR37315_i, EC 2.3.1.41
   a 3-oxo-cis-Δ7-tetradecenoyl-[acp] + CO(2) + holo-[acyl-carrier protein] ⇌ a cis-Δ5-dodecenoyl-[acp] + a malonyl-[acp]  (intracellular)

97. MNXR24132_i, EC 1.3.1.10
   H(+) + a trans-Δ3-cis-Δ5-dodecenoyl-[acp] + NADPH ⇌ a cis-Δ5-dodecenoyl-[acp] + NADP(+)  (intracellular)

98. MNXR20971_i, EC 1.3.1.10
   H(+) + a trans-Δ3-cis-Δ9-hexadecenoyl-[acp] + NADPH ⇌ NADP(+) + a palmitoleoyl-[acp]  (intracellular)

99. RXN-14014
   (4S)-4-hydroxy-2,3,4,5-tetrahydro-(2S)-dipicolinate + NADPH + H(+) ⇌ (S)-2,3,4,5-tetrahydrodipicolinate(2-) + NADP(+) + H2O  (intracellular)
   Genes: MetaCyc_GHH6_711_MONOMER

100. RXN0-7021
   2-dehydro-L-idonate + NADPH + H(+) ⇌ L-idonate + NADP(+)  (intracellular)
   Genes: MetaCyc_GHH6_150_MONOMER

101. RXN0-7020
   2,5-didehydro-D-gluconate + NADPH + H(+) ⇌ 2-dehydro-L-idonate + NADP(+)  (intracellular)
   Genes: MetaCyc_GHH6_665_MONOMER

102. 5-dehydro-D-gluconate:NADP+ 2-oxidoreductase (MNXR10005_i), EC 1.1.1.-, 1.1.1.215
   H(+) + NADPH + 2,5-didehydro-D-gluconate ⇌ NADP(+) + 5-dehydro-D-gluconate  (intracellular)
   Genes: MetaCyc_GHH6_150_MONOMER

103. MNXR37828_i, EC 1.14.13.-
   3 H(+) + NADP(+) + divinyl protochlorophyllide a ⇌ NADPH + 131-oxo-magnesium-protoporphyrin IX 13-monomethyl ester  (intracellular)

104. MNXR37827_i, EC 1.14.13.-
   3 H(+) + NADP(+) + 131-oxo-magnesium-protoporphyrin IX 13-monomethyl ester ⇌ NADPH + 131-hydroxy-magnesium-protoporphyrin IX 13-monomethyl ester  (intracellular)

105. MNXR52397_i, EC 1.14.13.-
   H2O + NADPH + magnesium-protoporphyrin IX 13-monomethyl ester ⇌ 3 H(+) + NADP(+) + 131-hydroxy-magnesium-protoporphyrin IX 13-monomethyl ester  (intracellular)

106. MNXR5632_i, EC 1.1.1.-, 1.1.1.42
   H(+) + oxalatosuccinate(3-) + NADPH ⇌ D-threo-isocitrate(3-) + NADP(+)  (intracellular)
   Genes: MetaCyc_GHH6_452_MONOMER

107. MNXR444_i, EC 4.2.1.3
   H2O + cis-aconitate(3-) ⇌ D-threo-isocitrate(3-)  (intracellular)
   Genes: MetaCyc_GHH6_1301_MONOMER

108. RXN-14047
   citrate ⇌ D-threo-isocitrate(3-)  (intracellular)
   Genes: MetaCyc_GHH6_1301_MONOMER

109. MNXR3069_i, EC 1.1.1.42
   D-threo-isocitrate(3-) + NADP(+) ⇌ CO(2) + 2-oxoglutarate + NADPH  (intracellular)
   Genes: MetaCyc_GHH6_452_MONOMER

110. MNXR61606_i, EC 2.6.1.57
   2-oxoglutarate + aromatic amino acid ⇌ L-glutamate + an aromatic oxo-acid  (intracellular)
   Genes: MetaCyc_GHH6_883_MONOMER or MetaCyc_GHH6_2111_MONOMER

111. MNXR63001_i
   L-glutamate + N-acetylglutaminylglutamine amide ⇌ L-glutamine zwitterion + N-acetylglutaminylglutamine  (intracellular)
   Genes: MetaCyc_GHH6_315_MONOMER

112. MNXR63000_i
   H(+) + CoA + H2O + N-acetylglutaminylglutamine ⇌ acetyl-CoA(4-) + 2 L-glutamine zwitterion  (intracellular)

113. MNXR61852_i, EC 6.4.1.2
   H(+) + ADP + phosphate + malonyl-CoA ⇌ acetyl-CoA(4-) + ATP + bicarbonate  (intracellular)
   Genes: MetaCyc_GHH6_685_MONOMER

114. MNXR62080_i, EC 6.4.1.3
   H(+) + ADP + phosphate + (S)-methylmalonyl-CoA ⇌ ATP + bicarbonate + propanoyl-CoA  (intracellular)
   Genes: MetaCyc_GHH6_685_MONOMER or MetaCyc_GHH6_588_MONOMER

115. R07641 (MNXR1067_i), EC 6.3.4.16, 6.3.5.5
   2 H(+) + carbamoyl phosphate(2-) + 2 ADP + phosphate ⇌ NH4(+) + 2 ATP + bicarbonate  (intracellular)
   Genes: MetaCyc_GHH6_1255_MONOMER or MetaCyc_GHH6_1256_MONOMER

116. MNXR61460_i, EC 1.2.1.27
   H(+) + NADH(2-) + bicarbonate + propanoyl-CoA ⇌ CoA + H2O + 2-methyl-3-oxopropanoate + NAD(+)  (intracellular)
   Genes: MetaCyc_GHH6_138_MONOMER or MetaCyc_GHH6_286_MONOMER

117. MNXR37719_i, EC 1.5.1.-
   5,6,7,8-tetrahydrobiopterin + NAD(+) ⇌ H(+) + NADH(2-) + 7,8-dihydrobiopterin  (intracellular)

118. MNXR37718_i, EC 4.2.1.96
   4a-hydroxytetrahydrobiopterin ⇌ H2O + 7,8-dihydrobiopterin  (intracellular)
   Genes: MetaCyc_GHH6_2253_MONOMER

119. MNXR22349_i
   NADH(2-) + H2O ⇌ (6R)-6beta-hydroxy-1,4,5,6-tetrahydronicotinamide adenine dinucleotide  (intracellular)

120. MNXR22348_i
   NADH(2-) + H2O ⇌ (6S)-6beta-hydroxy-1,4,5,6-tetrahydronicotinamide adenine dinucleotide  (intracellular)

121. 3-methyl-2-oxobutanoate:NAD+ oxidoreductase (CoA-mehtylpropanoylating) (MNXR3956_i), EC 1.2.1.25
   CoA + 3-methyl-2-oxobutanoate + NAD(+) ⇌ NADH(2-) + CO(2) + isobutyryl-CoA  (intracellular)
   Genes: MetaCyc_GHH6_680_MONOMER

122. MNXR62640_i, EC 2.5.1.3
   2 H(+) + 2-Methyl-4-amino-5-hydroxymethylpyrimidine diphosphate + 2-(2-carboxy-4-methylthiazol-5-yl)ethyl phosphate ⇌ diphosphate(3-) + CO(2) + thiamine(1+) monophosphate(2-)  (intracellular)
   Genes: MetaCyc_GHH6_793_MONOMER

123. MNXR64061_i, EC 6.4.1.3
   H(+) + 2-carboxyl-cerotoyl-CoA ⇌ hexacosanoyl-CoA + CO(2)  (intracellular)
   Genes: MetaCyc_GHH6_685_MONOMER or MetaCyc_GHH6_588_MONOMER

124. RXN3O-1803
   a palmitoyl-[acp] + a malonyl-[acp] ⇌ a 3-oxo-stearoyl-[acp] + CO(2) + holo-[acyl-carrier protein]  (intracellular)

125. MNXR63788_i, EC 2.3.1.41
   H(+) + a palmitoyl-[acp] + malonyl-CoA ⇌ a 3-oxo-stearoyl-[acp] + CoA + CO(2)  (intracellular)

126. MNXR23932_i, EC 1.1.1.100
   H(+) + a 3-oxo-stearoyl-[acp] + NADPH ⇌ a (R)-3-hydroxystearoyl-[acp] + NADP(+)  (intracellular)

127. MNXR23933_i, EC 4.2.1.59
   a trans-octadec-2-enoyl-[acp] + H2O ⇌ a (R)-3-hydroxystearoyl-[acp]  (intracellular)

128. NADPH2:quinone oxidoreductase (MNXR35716_i), EC 1.6.5.5
   a quinone + NADPH ⇌ NADP(+) + semiquinone  (intracellular)
   Genes: MetaCyc_GHH6_1440_MONOMER

129. MNXR49847_i, EC 1.6.5.10
   H(+) + an electron-transfer-related quinone + NADPH ⇌ NADP(+) + an electron-transfer-related quinol  (intracellular)
   Genes: MetaCyc_GHH6_1440_MONOMER

130. MNXR49865_i, EC 1.1.5.3
   glycerone phosphate + an electron-transfer-related quinol ⇌ an electron-transfer-related quinone + sn-glycerol 3-phosphate(2-)  (intracellular)
   Genes: MetaCyc_GHH6_2300_MONOMER

131. MNXR49244_i, EC 1.1.5.-
   pyruvate + an electron-transfer-related quinol ⇌ an electron-transfer-related quinone + (R)-lactate  (intracellular)

132. MNXR55516_i, EC 1.1.5.3, 1.1.99.5
   Ubiquinone-8 + sn-glycerol 3-phosphate(2-) ⇌ ubiquinol-8 + glycerone phosphate  (intracellular)
   Genes: MetaCyc_GHH6_2300_MONOMER

133. MNXR63856_i
   sn-glycerol 1-phosphate(2-) + a diacylglycerol prolipoprotein ⇌ a prolipoprotein + sn-glycerol 3-phosphate(2-)  (intracellular)
   Genes: MetaCyc_GHH6_1096_MONOMER

134. MNXR61799_i, EC 3.4.23.36
   a prolipoprotein + H2O ⇌ a cleaved lipoprotein signal peptide + lipoprotein  (intracellular)
   Genes: MetaCyc_GHH6_1348_MONOMER

135. Glycerophosphodiester glycerophosphohydrolase (MNXR59196_i), EC 3.1.4.46
   H2O + glycerol 1-phosphodiester ⇌ H(+) + sn-glycerol 3-phosphate(2-) + a primary alcohol  (intracellular)
   Genes: MetaCyc_GHH6_104_MONOMER or MetaCyc_GHH6_140_MONOMER or MetaCyc_GHH6_172_MONOMER

136. MNXR63926_i, EC 1.11.1.15
   thioredoxin + alkyl hydroperoxide ⇌ thioredoxin disulfide + H2O + a primary alcohol  (intracellular)
   Genes: MetaCyc_GHH6_845_MONOMER or MetaCyc_GHH6_934_MONOMER or MetaCyc_GHH6_1558_MONOMER

137. phosphate-monoester phosphohydrolase (MNXR56440_i), EC 3.1.3.1, 3.1.3.2
   a primary alcohol + phosphate ⇌ phosphate monoester (0) + H2O  (intracellular)
   Genes: MetaCyc_GHH6_1966_MONOMER

138. MNXR61450_i, EC 1.11.1.15
   [protein]-disulfide + H2O + a primary alcohol ⇌ alkyl hydroperoxide + 2 peptidyl-cysteine  (intracellular)
   Genes: MetaCyc_GHH6_845_MONOMER or MetaCyc_GHH6_934_MONOMER

139. MNXR61487_i, EC 2.1.1.63
   a DNA containing 6-O-methylguanine + peptidyl-cysteine ⇌ DNA (without 6-O-methylguanine) + a protein-S-methyl-L-cysteine  (intracellular)
   Genes: MetaCyc_GHH6_453_MONOMER

140. MNXR64198_i
   thioredoxin ⇌ thioredoxin disulfide + 2 e(-)  (intracellular)

141. MNXR63596_i, EC 1.8.4.11
   thioredoxin + a protein-L-methionine-(S)-S-oxide ⇌ thioredoxin disulfide + H2O + L-methionine zwitterion  (intracellular)
   Genes: MetaCyc_GHH6_1291_MONOMER

142. MNXR57577_i, EC 4.1.99.17
   3 H(+) + 5'-deoxyadenosine + formate + L-methionine zwitterion + 4-amino-2-methyl-5-phosphonatomethylpyrimidine(2-) + carbon monoxide ⇌ S-adenosyl-L-methionine + 5-amino-1-(5-phosphonato-D-ribosyl)imidazol-3-ium  (intracellular)
   Genes: MetaCyc_GHH6_789_MONOMER

143. MNXR24845_i, EC 2.1.1.33
   S-adenosyl-L-homocysteine + N7-methylguanine46 in tRNA ⇌ guanine46 in tRNA + S-adenosyl-L-methionine  (intracellular)
   Genes: MetaCyc_GHH6_1873_MONOMER

144. MNXR57387_i, EC 2.1.1.172
   H(+) + N2-methylguanine1207 in 16S rRNA + S-adenosyl-L-homocysteine ⇌ guanine1207 in 16S rRNA + S-adenosyl-L-methionine  (intracellular)
   Genes: MetaCyc_GHH6_727_MONOMER